Bifidobacterium shunt in Lactobacillus johnsonii ATCC 33200
Subsystem of Generated by homology with MetaCyc database (JunGeng/Microbiota-D3), a genome-scale metabolic model of Lactobacillus johnsonii ATCC 33200. It holds 12 reactions and 15 genes.

reaction | equation | compartment | EC | gene rule | PMID
L-LACTATE-DEHYDROGENASE-RXN: L-lactate dehydrogenase | (S)-lactate + NAD+ <-> NADH + H+ + pyruvate | system | 1.1.1.27 | H0I41_RS07555 [WP_004893431.1] or WP_004895145.1 or WP_004895924.1 | -
GLUCOKIN-RXN: glucokinase;alpha-D-glucopyranose 6-kinase;ATP:D-glucose 6-phosphotransferase;hexokinase | ATP + D-Glucose -> ADP + D-glucose-6-phosphate + H+ | system | 2.7.1.1, 2.7.1.2 | WP_034525282.1 | -
PGLUCISOM-RXN: phosphohexose isomerase;phosphoglucose isomerase;glucose-6-phosphate isomerase;Glucose-6-phosphate isomerase;glucose 6-phosphate isomerase | D-glucose-6-phosphate <-> beta-D-fructofuranose 6-phosphate | system | 5.3.1.9 | WP_004894083.1 | -
FRUCTOSE-6-PHOSPHATE-PHOSPHOKETOLASE-RXN: fructose-6-phosphate phosphoketolase;D-fructose 6-phosphate phosphoketolase;D-fructose-6-phosphate D-erythrose-4-phosphate-lyase (adding phosphate acetyl-phosphate-forming) | beta-D-fructofuranose 6-phosphate + phosphate -> acetyl phosphate + D-erythrose 4-phosphate + H2O | system | 4.1.2.22 | WP_004895422.1 | -
ACETATEKIN-RXN: acetate kinase | acetate + ATP <-> acetyl phosphate + ADP | system | 2.7.2.1 | WP_004894055.1 or WP_004895664.1 | -
2PGADEHYDRAT-RXN: enolase;phosphoglycerate enolase;phosphopyruvate hydratase | 2-phospho-D-glycerate <-> phosphoenolpyruvate + H2O | system | 4.2.1.11 | WP_004893959.1 or WP_004895162.1 | -
PEPDEPHOS-RXN: pyruvate kinase | ADP + phosphoenolpyruvate + H+ -> ATP + pyruvate | system | 2.7.1.40 | WP_004894478.1 | -
RIB5PISOM-RXN: ribose-5-phosphate isomerase;ribose-5-phosphate isomerase A;ribose 5-phosphate isomerase | ribose-5-phosphate <-> D-ribulose 5-phosphate | system | 5.3.1.6 | WP_004895427.1 | -
RIBULP3EPIM-RXN: ribulose-phosphate 3-epimerase;ribulose phosphate 3-epimerase;pentose-5-phosphate 3-epimerase | D-ribulose 5-phosphate <-> D-xylulose 5-phosphate | system | 5.1.3.1 | WP_004895342.1 | -
PHOSPHOKETOLASE-RXN: xylulose-5-phosphate phosphoketolase;D-xylulose-5-phosphate D-glyceraldehyde-3-phosphate-lyase (adding phosphate acetyl-phosphate-forming);D-xylulose 5-phosphate phosphoketolase | phosphate + D-xylulose 5-phosphate -> acetyl phosphate + D-glyceraldehyde 3-phosphate + H2O | system | 4.1.2.9 | WP_004895422.1 | -
GAPOXNPHOSPHN-RXN: glyceraldehyde-3-phosphate dehydrogenase;NAD-dependent glyceraldehyde-3-phosphate dehydrogenase;NAD+-dependent glyceraldehyde-3-phosphate dehydrogenase;glyceraldehyde 3-phosphate dehydrogenase | D-glyceraldehyde 3-phosphate + NAD+ + phosphate <-> 3-phospho-D-glyceroyl-phosphate + NADH + H+ | system | 1.2.1.12 | gap [WP_003647012.1] | -
PHOSGLYPHOS-RXN: phosphoglycerate kinase;3-phosphoglycerate kinase | ATP + 3-phospho-D-glycerate <-> ADP + 3-phospho-D-glyceroyl-phosphate | system | 2.7.2.3 | WP_004893954.1 | -

Genes: H0I41_RS07555, WP_004895145.1, WP_004895924.1, WP_034525282.1, gap, WP_004895422.1, WP_004894055.1, WP_004895664.1, WP_004893959.1, WP_004895162.1, WP_004895342.1, WP_004895427.1, WP_004893954.1, WP_004894083.1, WP_004894478.1